One subsystem of AGORA2 Bacillus cereus BAG1O 3, a genome-scale metabolic model of Bacillus cereus BAG1O 3, version 2.01: 11 reactions and 13 genes.

- N6-(1,2-Dicarboxyethyl)-AMP <=> AMP + Fumarate in the cytosol. adenylsuccinate lyase (EC 4.3.2.2), encoded by (ICA_RS23490 or WP_000625682.1) or (WP_000625682.1 or ICA_RS23490).
- (S)-2-[5-Amino-1-(5-phospho-D-ribosyl)imidazole-4-carboxamido]succinate <=> 5-Amino-1-(5-Phospho-D-ribosyl)imidazole-4-carboxamide + Fumarate in the cytosol. adenylosuccinate lyase (EC 4.3.2.2), encoded by (ICA_RS23490 or WP_000625682.1) or (WP_000625682.1 or ICA_RS23490).
- 10-Formyltetrahydrofolate + 5-Amino-1-(5-Phospho-D-ribosyl)imidazole-4-carboxamide <=> 5-Formamido-1-(5-phospho-D-ribosyl)imidazole-4-carboxamide + 5,6,7,8-Tetrahydrofolate in the cytosol. Phosphoribosylaminoimidazolecarboxamide Formyltransferase (EC 2.1.2.3), encoded by 1053169.3.4812_12.peg.
- Water + IMP <=> 5-Formamido-1-(5-phospho-D-ribosyl)imidazole-4-carboxamide in the cytosol. IMP Cyclohydrolase (EC 2.1.2.3, 3.5.4.10), encoded by 1053169.3.4812_12.peg.
- L-glutamine + Water + 5-Phospho-alpha-D-ribose 1-diphosphate => L-glutamate + Diphosphate + 5-Phospho-beta-D-ribosylamine in the cytosol. Glutamine Phosphoribosyldiphosphate Amidotransferase (EC 2.4.2.14), encoded by 1053169.3.4815.peg.
- ATP + Glycine + 5-Phospho-beta-D-ribosylamine => ADP + N1-(5-Phospho-D-ribosyl)glycinamide + proton + hydrogenphosphate in the cytosol. phosphoribosylglycinamide synthetase (EC 6.3.4.13), encoded by 1053169.3.4811.peg.
- 10-Formyltetrahydrofolate + N1-(5-Phospho-D-ribosyl)glycinamide => N2-Formyl-N1-(5-phospho-D-ribosyl)glycinamide + proton + 5,6,7,8-Tetrahydrofolate in the cytosol. phosphoribosylglycinamide formyltransferase, irreversible (EC 2.1.2.2), encoded by 1053169.3.4813_3.peg.
- ATP + N2-Formyl-N1-(5-phospho-D-ribosyl)glycinamide + L-glutamine + Water => ADP + 2-(Formamido)-N1-(5-phospho-D-ribosyl)acetamidine + L-glutamate + proton + hydrogenphosphate in the cytosol. Phosphoribosylformylglycinamidine Synthase (EC 6.3.5.3), encoded by 1053169.3.4816_5.peg or 1053169.3.4817_6.peg or 1053169.3.4818_7.peg.
- ATP + 2-(Formamido)-N1-(5-phospho-D-ribosyl)acetamidine => ADP + 5-amino-1-(5-phospho-D-ribosyl)imidazole + 2 proton + hydrogenphosphate in the cytosol. phosphoribosylaminoimidazole synthase (EC 6.3.3.1), encoded by 1053169.3.4814_8.peg.
- 5-amino-1-(5-phospho-D-ribosyl)imidazole + ATP + Bicarbonate => 5-amino-1-(5-phospho-D-ribosyl)imidazole-4-carboxylate + ADP + proton + hydrogenphosphate in the cytosol. Phosphoribosylaminoimidazole carboxylase (EC 4.1.1.21), encoded by 1053169.3.4821_9.peg or 1053169.3.4822_22.peg.
- 5-amino-1-(5-phospho-D-ribosyl)imidazole-4-carboxylate + L-aspartate + ATP => (S)-2-[5-Amino-1-(5-phospho-D-ribosyl)imidazole-4-carboxamido]succinate + ADP + proton + hydrogenphosphate in the cytosol. phosphoribosylaminoimidazolesuccinocarboxamide synthase (EC 6.3.2.6), encoded by 1053169.3.4819_10.peg.

Genes: ICA_RS23490, WP_000625682.1, 1053169.3.4812_12.peg, 1053169.3.4821_9.peg, 1053169.3.4822_22.peg, 1053169.3.4813_3.peg, 1053169.3.4815.peg, 1053169.3.4811.peg, 1053169.3.4814_8.peg, 1053169.3.4819_10.peg, 1053169.3.4816_5.peg, 1053169.3.4817_6.peg, 1053169.3.4818_7.peg

Subsystem: Purine synthesis